One subsystem of AAA044N04 (joshamilton/Hamilton_acI_2017), a genome-scale metabolic model of an organism or community that the file does not name: 10 reactions and 7 genes.
The model file names no subsystems; reactions are grouped by the subsystem or pathway that their identifiers have in BiGG, VMH, KEGG or MetaCyc, so a group may be only a fragment of its pathway.

reaction | equation | compartment | EC | gene rule | PMID
ATP:pantothenate 4'-phosphotransferase | PAN <-> 4-phosphopantothenate | cytosol | 2.7.1.33 | AAA044N04_CDS_2241 | -
phosphopantothenate-cysteine ligase | L-Cysteine + 4-phosphopantothenate -> (R)-4'-Phosphopantothenoyl-L-cysteine | cytosol | 6.3.2.5 | AAA044N04_CDS_1768 | -
N-[(R)-4'-Phosphopantothenoyl]-L-cysteine carboxy-lyase | (R)-4'-Phosphopantothenoyl-L-cysteine -> Phosphopantetheine | cytosol | 4.1.1.36 | AAA044N04_CDS_1768 and AAA044N04_CDS_1768 | -
ATP:pantetheine-4'-phosphate adenylyltransferase | ATP + Phosphopantetheine <-> Dephospho-CoA | cytosol | 2.7.7.3 | AAA044N04_CDS_1616 | -
4 Phosphopantothenate L cysteine ligase | L-Cysteine + 4-phosphopantothenate -> (R)-4'-Phosphopantothenoyl-L-cysteine | cytosol | 6.3.2.5, 6.3.2.51 | AAA044N04_CDS_1768 | -
CoA:apo-[acyl-carrier-protein] pantetheinephosphotransferase | apo-ACP <-> Adenosine 3-5-bisphosphate + ACP | cytosol | 2.7.8.-, 2.7.8.7 | AAA044N04_CDS_1304 | -
2,3-Dihydroxy-3-methylbutanoate:NADP+ oxidoreductase (isomerizing) | ALCTT <-> 2,3-Dihydroxy-isovalerate | cytosol | 1.1.1.86 | AAA044N04_CDS_1550 | -
2,3-Dihydroxy-3-methylbutanoate hydro-lyase | 2,3-Dihydroxy-isovalerate -> 3-Methyl-2-oxobutanoate | cytosol | 4.2.1.9 | AAA044N04_CDS_1547 | -
5,10-Methylenetetrahydrofolate:3-methyl-2-oxobutanoate | 3-Methyl-2-oxobutanoate <-> 2-Dehydropantoate | cytosol | 2.1.2.11 | AAA044N04_CDS_1483 | -
Pantoate NADP 2 oxidoreductase | Pantoate <-> 2-Dehydropantoate | cytosol | 1.1.1.169 | AAA044N04_CDS_1550 | -

Genes: AAA044N04_CDS_1768, AAA044N04_CDS_1547, AAA044N04_CDS_2241, AAA044N04_CDS_1304, AAA044N04_CDS_1550, AAA044N04_CDS_1483, AAA044N04_CDS_1616

Subsystem: Pantothenate and CoA biosynthesis